One subsystem of SRR9274667.asm1 (Gibbons-Lab/2021_microbiome_course_data), a genome-scale metabolic model of an organism or community that the file does not name: 8 reactions and 4 genes.
The model file names no subsystems; reactions are grouped by the subsystem or pathway that their identifiers have in BiGG, VMH, KEGG or MetaCyc, so a group may be only a fragment of its pathway.

1. Carboxymycobactin secretion  to periplasm
   Carboxymycobactin T (R=8 carbon, final carbon is carboxyl group) [cytosol] + H+ [periplasm] → Carboxymycobactin T (R=8 carbon, final carbon is carboxyl group) [periplasm] + H+ [cytosol]

2. Carboxymycobactin secretion  to extracellular
   Carboxymycobactin T (R=8 carbon, final carbon is carboxyl group) [periplasm] + H+ [periplasm] → Carboxymycobactin T (R=8 carbon, final carbon is carboxyl group) [extracellular space] + H+ [cytosol]

3. Iron transport from ferric dicitrate via ABC system  periplasm
   ATP [cytosol] + Fe(III)dicitrate [periplasm] + H2O [cytosol] → ADP [cytosol] + Fe(III)dicitrate [cytosol] + H+ [cytosol] + Phosphate [cytosol]
   Genes: k141_180_9 and k141_83_11

4. Ferric dicitrate chelation
   2 Citrate + Iron (Fe3+) ⇌ Fe(III)dicitrate  (cytosol)
   Genes: none (spontaneous)

5. Ferrypioverdine  Pputida specific  Ton dependent transport
   Ferrypyoverdine P putida KT2440 specific [extracellular space] + H+ [periplasm] → Ferrypyoverdine P putida KT2440 specific [periplasm] + H+ [cytosol]

6. Ferrypyoverdine  dissociation reduction  Pputida specific
   2 Ferrypyoverdine P putida KT2440 specific + Reduced pyrroloquinoline-quinone ⇌ 2 Fe2+ + 2 H+ + Pyrroloquinoline-quinone + 2 Pyoverdine P putida specific  (periplasm)

7. Pyoverdine export system
   ATP [cytosol] + H2O [cytosol] + Pyoverdine P putida specific [periplasm] → ADP [cytosol] + H+ [cytosol] + Phosphate [cytosol] + Pyoverdine P putida specific [extracellular space]
   Genes: k141_401_15 and k141_577_51

8. Ferripyoverdine complex formation  P putida KT2440 specific
   Iron (Fe3+) + Pyoverdine P putida specific ⇌ Ferrypyoverdine P putida KT2440 specific  (extracellular space)
   Genes: none (spontaneous)

Genes: k141_180_9, k141_83_11, k141_401_15, k141_577_51

Subsystem: Iron uptake and metabolism